Lipopolysaccharide Biosynthesis / Recycling in Akkermansia muciniphila
Subsystem of Akkermansia muciniphila ATCC BAA 835 (maitevs/proyecto_redes), a genome-scale metabolic model of Akkermansia muciniphila. It holds 27 reactions and 10 genes.
The model file names no subsystems; reactions are grouped by the subsystem or pathway that their identifiers have in BiGG, VMH, KEGG or MetaCyc, so a group may be only a fragment of its pathway.

- Dodecanoyl-ACP (n-C12:0ACP) + KDO(2)-lipid IV(A) -> Acyl carrier protein + KDO(2)-lipid IV(A) with laurate in the cytosol. Endotoxin Synthesis (lauroyl transferase) (EC 2.3.1.241), no gene assigned.
- (R)-3-hydroxytetradecanoyl-ACP + UDP-N-acetyl-alpha-D-glucosamine(2-) <-> Acyl carrier protein + UDP-3-O-(3-hydroxytetradecanoyl)-N-acetylglucosamine in the cytosol. UDP-N-acetylglucosamine acyltransferase (EC 2.3.1.129), encoded by 349741.23.peg.218.
- H2O + UDP-3-O-(3-hydroxytetradecanoyl)-N-acetylglucosamine -> Acetate + UDP-3-O-(3-hydroxytetradecanoyl)-D-glucosamine in the cytosol. UDP-3-O-acetylglucosamine deacetylase (EC 3.5.1.108), no gene assigned.
- (R)-3-hydroxytetradecanoyl-ACP + UDP-3-O-(3-hydroxytetradecanoyl)-D-glucosamine -> Acyl carrier protein + H+ + UDP-2,3-bis(3-hydroxytetradecanoyl)glucosamine in the cytosol. UDP-3-O-(3-hydroxymyristoyl)glucosamine acyltransferase (EC 2.3.1.191), encoded by 349741.23.peg.468.
- H2O + UDP-2,3-bis(3-hydroxytetradecanoyl)glucosamine -> 2 H+ + 2,3-Bis(3-hydroxytetradecanoyl)-beta-D-glucosaminyl 1-phosphate + UMP in the cytosol. UDP-sugar hydrolase (EC 3.6.1.54), no gene assigned.
- 2,3-Bis(3-hydroxytetradecanoyl)-beta-D-glucosaminyl 1-phosphate + UDP-2,3-bis(3-hydroxytetradecanoyl)glucosamine -> H+ + Lipid A Disaccharide + UDP in the cytosol. Lipid A disaccaride synthase (EC 2.4.1.182), encoded by 349741.23.peg.2439.
- ATP-energy + Lipid A Disaccharide -> ADP + H+ + 2,3,23-Tetrakis(beta-hydroxymyristoyl)-D-glucosaminyl-1,6-beta-D-glucosamine 1,4-bisphosphate in the cytosol. Tetraacyldisaccharide 4kinase (EC 2.7.1.130), encoded by 349741.23.peg.668.
- CMP-3-deoxy-D-manno-octulosonate + 2,3,23-Tetrakis(beta-hydroxymyristoyl)-D-glucosaminyl-1,6-beta-D-glucosamine 1,4-bisphosphate -> CMP + H+ + KDO-lipid IV(A) in the cytosol. 3-deoxy-D-manno-octulosonic acid transferase (EC 2.4.99.12), no gene assigned.
- KDO(2)-lipid IV(A) with laurate + Myristoyl-ACP (n-C14:0ACP) -> Acyl carrier protein + KDO(2)-lipid (A) in the cytosol. Endotoxin Synthesis (myristoyl transferase) (EC 2.3.1.243), no gene assigned.
- ADP-L-glycero-D-manno-heptose + KDO(2)-lipid (A) -> ADP + H+ + Heptosyl-kdo2-lipidA in the cytosol. Heptosyltransferase I (LPS core synthesis) (EC 2.4), no gene assigned.
- ADP-L-glycero-D-manno-heptose + Heptosyl-kdo2-lipidA -> ADP + H+ + Heptosyl-heptosyl-kdo2-lipidA in the cytosol. Heptosyltransferase II (LPS core synthesis) (EC 2), encoded by 349741.23.peg.887.
- ATP-energy + Heptosyl-heptosyl-kdo2-lipidA -> ADP + H+ + Phospho-heptosyl-heptosyl-kdo2-lipidA in the cytosol. LPS heptose kinase I (LPS core synthesis), no gene assigned.
- ADP-L-glycero-D-manno-heptose + Phospho-heptosyl-heptosyl-kdo2-lipidA -> ADP + H+ + Heptosyl-phospho-heptosyl-heptosyl-kdo2-lipidA in the cytosol. Heptosyltransferase III (LPS core synthesis), no gene assigned.
- ATP-energy + Heptosyl-phospho-heptosyl-heptosyl-kdo2-lipidA -> ADP + H+ + Phospho-heptosyl-phospho-heptosyl-heptosyl-kdo2-lipidA in the cytosol. LPS heptose kinase II (LPS core synthesis), no gene assigned.
- CMP-3-deoxy-D-manno-octulosonate + Phospho-heptosyl-phospho-heptosyl-heptosyl-kdo2-lipidA -> CMP + H+ + Kdo-phospho-heptosyl-phospho-heptosyl-heptosyl-kdo2-lipidA in the cytosol. 3-deoxy-D-manno-octulosonic acid transferase III (LPS core biosynthesis), no gene assigned.
- DTDP-L-rhamnose + Kdo-phospho-heptosyl-phospho-heptosyl-heptosyl-kdo2-lipidA -> DTDP + H+ + Inner core oligosaccharide lipid A (E coli) in the cytosol. Rhamnosyltransferase I (LPS core biosynthesis), no gene assigned.
- Inner core oligosaccharide lipid A (E coli) + UDPglucose -> Glucosyl-inner core oligosaccharide lipid A + H+ + UDP in the cytosol. Glucosyltransferase I (LPS core synthesis), no gene assigned.
- Glucosyl-inner core oligosaccharide lipid A + UDPglucose -> Galactosyl-glucosyl-inner core oligosaccharide lipid A + H+ + UDP in the cytosol. Galactosyltransferase I (LPS core synthesis), no gene assigned.
- Galactosyl-glucosyl-inner core oligosaccharide lipid A + UDPglucose -> Glucosyl-galactosyl-glucosyl-inner core oligosaccharide lipid A + H+ + UDP in the cytosol. Glucosyltransferase II (LPS core synthesis), no gene assigned.
- Glucosyl-galactosyl-glucosyl-inner core oligosaccharide lipid A + UDPglucose -> Glucosyl-glucosyl-galactosyl-glucosyl-inner core oligosaccharide lipid A + H+ + UDP in the cytosol. Glucosyltransferase III (LPS core synthesis), encoded by 349741.23.peg.742.
- ADP-L-glycero-D-manno-heptose + Glucosyl-glucosyl-galactosyl-glucosyl-inner core oligosaccharide lipid A -> ADP + Core oligosaccharide lipid A + H+ in the cytosol. Heptosyltransferase IV (LPS core synthesis) (EC 2.4.1.56), no gene assigned.
- ATP-energy + D-Glycero-D-manno-heptose 7-phosphate -> ADP + D-Glycero-D-manno-heptose 1,7-bisphosphate + H+ in the cytosol. D-glycero-D-manno-heptose 7-phosphate kinase, encoded by 349741.23.peg.478.
- D-Glycero-D-manno-heptose 1,7-bisphosphate + H2O -> D-Glycero-D-manno-heptose 1-phosphate + phosphate in the cytosol. D-glycero-D-manno-heptose 1,7-bisphosphate phosphatase, encoded by 349741.23.peg.476.
- ATP-energy + D-Glycero-D-manno-heptose 1-phosphate + H+ -> ADP-D-glycero-D-manno-heptose + Diphosphate in the cytosol. D-glycero-D-manno-hepose 1-phosphate adenyltransferase (EC 2.7.7.70), encoded by 349741.23.peg.478.
- ADP-D-glycero-D-manno-heptose -> ADP-L-glycero-D-manno-heptose in the cytosol. ADP-D-glycero-D-manno-heptose epimerase (EC 5.1.3.20), encoded by 349741.23.peg.888.
- H2O + 3-Deoxy-D-manno-octulosonate 8-phosphate -> 3-Deoxy-D-manno-2-octulosonate + phosphate in the cytosol. 3-deoxy-manno-octulosonate-8-phosphatase (EC 3.1.3.45), no gene assigned.
- CTP + 3-Deoxy-D-manno-2-octulosonate -> CMP-3-deoxy-D-manno-octulosonate + Diphosphate in the cytosol. 3-deoxy-manno-octulosonate cytidylyltransferase (EC 2.7.7.38), encoded by 349741.23.peg.206.